# Cardiolipin Biosynthesis CL(10:0/12:0/15:0/a-21:0) (SMP0176534, PW178226)

Organism: Homo sapiens
Category: Metabolic

## Description
Cardiolipin (CL) is an important component of the inner mitochondrial membrane where it constitutes about 20% of the total lipid composition. It is essential for the optimal function of numerous enzymes that are involved in mitochondrial energy metabolism (Wikipedia). Cardiolipin biosynthesis occurs mainly in the mitochondria, but there also exists an alternative synthesis route for CDP-diacylglycerol that takes place in the endoplasmic reticulum. This second route may supplement this pathway. All membrane-localized enzymes are coloured dark green in the image. First, dihydroxyacetone phosphate (or glycerone phosphate) from glycolysis is used by the cytosolic enzyme glycerol-3-phosphate dehydrogenase [NAD(+)] to synthesize sn-glycerol 3-phosphate. Second, the mitochondrial outer membrane enzyme glycerol-3-phosphate acyltransferase esterifies an acyl-group to the sn-1 position of sn-glycerol 3-phosphate to form 1-acyl-sn-glycerol 3-phosphate (lysophosphatidic acid or LPA). Third, the enzyme 1-acyl-sn-glycerol-3-phosphate acyltransferase converts LPA into phosphatidic acid (PA or 1,2-diacyl-sn-glycerol 3-phosphate) by esterifying an acyl-group to the sn-2 position of the glycerol backbone. PA is then transferred to the inner mitochondrial membrane to continue cardiolipin synthesis. Fourth, magnesium-dependent phosphatidate cytidylyltransferase catalyzes the conversion of PA into CDP-diacylglycerol. Fifth, CDP-diacylglycerol--glycerol-3-phosphate 3-phosphatidyltransferase synthesizes phosphatidylglycerophosphate (PGP). Sixth, phosphatidylglycerophosphatase and protein-tyrosine phosphatase dephosphorylates PGP to form phosphatidylglycerol (PG). Last, cardiolipin synthase catalyzes the synthesis of cardiolipin by transferring a phosphatidyl group from a second CDP-diacylglycerol to PG. It requires a divalent metal cation cofactor.

## Reactions among these elements
1. Dihydroxyacetone phosphate + NADH => Glycerol 3-phosphate + NAD; catalysed by Glycerol-3-phosphate dehydrogenase [NAD(+)], cytoplasmic (GPD1)
2. Decanoyl-CoA + Glycerol 3-phosphate => Coenzyme A + LysoPA(10:0/0:0); catalysed by Glycerol-3-phosphate acyltransferase (GPAM), glycerol-3-phosphate acyltransferase
3. LysoPA(10:0/0:0) + Lauroyl-CoA => Coenzyme A + PA(10:0/12:0); catalysed by 1-Acyl-sn-glycerol-3-phosphate acyltransferase epsilon

## Proteins
Glycerol-3-phosphate dehydrogenase [NAD(+)], cytoplasmic (GPD1, P21695); 1-Acyl-sn-glycerol-3-phosphate acyltransferase epsilon (AGPAT5, Q9NUQ2); Phosphatidate cytidylyltransferase 2 (CDS2, O95674); CDP-diacylglycerol--glycerol-3-phosphate 3-phosphatidyltransferase, mitochondrial (PGS1, Q32NB8); Phosphatidylglycerophosphatase and protein-tyrosine phosphatase 1 (PTPMT1, Q8WUK0); Cardiolipin synthase (CRLS1, Q9UJA2); Glycerol-3-phosphate acyltransferase

## Genes in the diagram
GPAM

## Metabolites
CDP-DG(10:0/12:0); Coenzyme A; Cytidine monophosphate; Cytidine triphosphate; Decanoyl-CoA; Dihydroxyacetone phosphate; Glycerol 3-phosphate; Hydrogen Ion; Lauroyl-CoA; LysoPA(10:0/0:0); NAD; NADH; PA(10:0/12:0); PG(16:0/16:0); PGP(10:0/12:0); Phosphate; Pyrophosphate; Water

## References
PMID 16678169, PMID 21173190, PMID 22409430, PMID 18238778, PMID 24549054, PMID 7772607, PMID 14702039, PMID 17974005